Cardiolipin Biosynthesis CL(14:1(9Z)/18:1(11Z)/20:4(8Z,11Z,14Z,17Z)/22:0) (SMP0097539, PW098562)

Organism: Drosophila melanogaster
Category: Metabolic

Description:
Cardiolipin (CL) is an important component of the inner mitochondrial membrane where it constitutes about 20% of the total lipid composition. It is essential for the optimal function of numerous enzymes that are involved in mitochondrial energy metabolism (Wikipedia). Cardiolipin biosynthesis occurs mainly in the mitochondria, but there also exists an alternative synthesis route for CDP-diacylglycerol that takes place in the endoplasmic reticulum. This second route may supplement this pathway. All membrane-localized enzymes are coloured dark green in the image. First, dihydroxyacetone phosphate (or glycerone phosphate) from glycolysis is used by the cytosolic enzyme glycerol-3-phosphate dehydrogenase [NAD(+)] to synthesize sn-glycerol 3-phosphate. Second, the mitochondrial outer membrane enzyme glycerol-3-phosphate acyltransferase esterifies an acyl-group to the sn-1 position of sn-glycerol 3-phosphate to form 1-acyl-sn-glycerol 3-phosphate (lysophosphatidic acid or LPA). Third, the enzyme 1-acyl-sn-glycerol-3-phosphate acyltransferase converts LPA into phosphatidic acid (PA or 1,2-diacyl-sn-glycerol 3-phosphate) by esterifying an acyl-group to the sn-2 position of the glycerol backbone. PA is then transferred to the inner mitochondrial membrane to continue cardiolipin synthesis. Fourth, magnesium-dependent phosphatidate cytidylyltransferase catalyzes the conversion of PA into CDP-diacylglycerol. Fifth, CDP-diacylglycerol--glycerol-3-phosphate 3-phosphatidyltransferase synthesizes phosphatidylglycerophosphate (PGP). Sixth, phosphatidylglycerophosphatase and protein-tyrosine phosphatase dephosphorylates PGP to form phosphatidylglycerol (PG). Last, cardiolipin synthase catalyzes the synthesis of cardiolipin by transferring a phosphatidyl group from a second CDP-diacylglycerol to PG. It requires a divalent metal cation cofactor.

Proteins:
Phosphatidate cytidylyltransferase (CdsA-RA, B6IDT4); BcDNA.GH07066 (mino, Q9Y137); 1-acyl-sn-glycerol-3-phosphate acyltransferase (Agpat1, Q9VYJ4); Glycerol-3-phosphate dehydrogenase [NAD(+)], cytoplasmic (Gpdh, Q9VML0); CDP-diacylglycerol--glycerol-3-phosphate 3-phosphatidyltransferase (PL D, Q9VE36); Phosphatidylglycerophosphatase and protein-tyrosine phosphatase 1 (PTPMT1, Q9VCI6); Probable cardiolipin synthase (CMP-forming) (CLS, Q9VBN4)

Metabolites:
CDP-DG(14:1(9Z)/18:1(11Z)); CDP-DG(20:4(8Z,11Z,14Z,17Z)/22:0); CL(14:1(9Z)/18:1(11Z)/20:4(8Z,11Z,14Z,17Z)/22:0); Coenzyme A; Cytidine monophosphate; Cytidine triphosphate; Dihydroxyacetone phosphate; Glycerol 3-phosphate; Hydrogen Ion; LPA(14:1(9Z)/0:0); Myristoleoyl-CoA; NAD; NADH; PA(14:1(9Z)/18:1(11Z)); PG(14:1(9Z)/18:1(11Z)); PGP(14:1(9Z)/18:1(11Z)); Phosphate; Pyrophosphate; Water; cis-Vaccenoyl-CoA

Steps:
1. NADH + Dihydroxyacetone phosphate + Hydrogen Ion => NAD + Glycerol 3-phosphate; enzyme: Glycerol-3-phosphate dehydrogenase [NAD(+)], cytoplasmic (Gpdh)
2. Myristoleoyl-CoA + Glycerol 3-phosphate => Coenzyme A + LPA(14:1(9Z)/0:0); enzyme: BcDNA.GH07066 (mino)
3. LPA(14:1(9Z)/0:0) + cis-Vaccenoyl-CoA => Coenzyme A + PA(14:1(9Z)/18:1(11Z)); enzyme: 1-acyl-sn-glycerol-3-phosphate acyltransferase (Agpat1)
4. Transport: PA(14:1(9Z)/18:1(11Z)) [Mitochondrial Outer Membrane] => PA(14:1(9Z)/18:1(11Z)) [Mitochondrial Inner Membrane]
5. Cytidine triphosphate + PA(14:1(9Z)/18:1(11Z)) => CDP-DG(14:1(9Z)/18:1(11Z)) + Pyrophosphate; enzyme: Phosphatidate cytidylyltransferase (CdsA-RA); EC 2.7.7.41
6. CDP-DG(14:1(9Z)/18:1(11Z)) + Glycerol 3-phosphate => Cytidine monophosphate + PGP(14:1(9Z)/18:1(11Z)); enzyme: CDP-diacylglycerol--glycerol-3-phosphate 3-phosphatidyltransferase (PL D); EC 2.7.8.5
7. PGP(14:1(9Z)/18:1(11Z)) + Water => PG(14:1(9Z)/18:1(11Z)) + Phosphate; enzyme: Phosphatidylglycerophosphatase and protein-tyrosine phosphatase 1 (PTPMT1)
8. CDP-DG(20:4(8Z,11Z,14Z,17Z)/22:0) + PG(14:1(9Z)/18:1(11Z)) => Cytidine monophosphate + CL(14:1(9Z)/18:1(11Z)/20:4(8Z,11Z,14Z,17Z)/22:0); enzyme: Probable cardiolipin synthase (CMP-forming) (CLS)

Linked pathways:
Glycolysis via Dihydroxyacetone phosphate